Teichoic acid biosynthesis - Clostridium botulinum F Langeland
KEGG pathway cbf00552
Organism: Clostridium botulinum F Langeland (Prokaryotes > Bacteria > Clostridia > Clostridium)
The steps and any description are KEGG's general ones. This genome's genes are matched to them by orthology.
Class: Metabolism > Glycan biosynthesis and metabolism

[Reactions]
  di-trans,poly-cis-Undecaprenyl diphosphate => di-trans,poly-cis-Undecaprenyl phosphate. di-trans,poly-cis-Undecaprenyl diphosphate + H2O <=> di-trans,poly-cis-Undecaprenyl phosphate + Orthophosphate (R05627, EC 3.6.1.27). Catalysed by undecaprenyl-diphosphatase: uppP (CLI_0390), uppP (CLI_0489); undecaprenyl-diphosphatase: CLI_0422.
  UDP-N-acetyl-D-glucosamine + di-trans,poly-cis-Undecaprenyl phosphate => N-Acetyl-alpha-D-glucosaminyl-diphospho-ditrans,octacis-undecaprenol. UDP-N-acetyl-D-glucosamine + di-trans,poly-cis-Undecaprenyl phosphate <=> N-Acetyl-alpha-D-glucosaminyl-diphospho-ditrans,octacis-undecaprenol + UMP (R12859, EC 2.7.8.33). Catalysed by UDP-GlcNAc:undecaprenyl-phosphate/decaprenyl-phosphate GlcNAc-1-phosphate transferase: tagO (CLI_0202).
  N-Acetyl-alpha-D-glucosaminyl-diphospho-ditrans,octacis-undecaprenol + UDP-N-acetyl-D-mannosamine => N-Acetyl-beta-D-mannosaminyl-(1->4)-N-acetyl-alpha-D-glucosaminyl-diphospho-ditrans,octacis-undecaprenol. UDP-N-acetyl-D-mannosamine + N-Acetyl-alpha-D-glucosaminyl-diphospho-ditrans,octacis-undecaprenol <=> N-Acetyl-beta-D-mannosaminyl-(1->4)-N-acetyl-alpha-D-glucosaminyl-diphospho-ditrans,octacis-undecaprenol + UDP (R06129, EC 2.4.1.187). Catalysed by N-acetylglucosaminyldiphosphoundecaprenol N-acetyl-beta-D-mannosaminyltransferase: CLI_3151.
  UDP-D-glucose + 1,2-Diacyl-sn-glycerol => beta-Glc-DAG. UDP-D-glucose + 1,2-Diacyl-sn-glycerol <=> UDP + beta-Glc-DAG (R12898, EC 2.4.1.315). Catalysed by processive 1,2-diacylglycerol beta-glucosyltransferase: CLI_0182.
  UDP-D-glucose + beta-Glc-DAG => Glc2-DAG. UDP-D-glucose + beta-Glc-DAG <=> UDP + Glc2-DAG (R12899, EC 2.4.1.315). Catalysed by processive 1,2-diacylglycerol beta-glucosyltransferase: CLI_0182.
  Phosphatidylglycerol + Glc2-DAG => GroP-Glc2DAG. Phosphatidylglycerol + Glc2-DAG <=> 1,2-Diacyl-sn-glycerol + GroP-Glc2DAG (R12900, EC 2.7.8.20). Catalysed by lipoteichoic acid synthase: CLI_2917, CLI_0674.
  Phosphatidylglycerol + GroP-Glc2DAG => Polyglycerolphosphate lipoteichoic acid. n Phosphatidylglycerol + GroP-Glc2DAG <=> n 1,2-Diacyl-sn-glycerol + Polyglycerolphosphate lipoteichoic acid (R12901). Catalysed by lipoteichoic acid synthase: CLI_2917, CLI_0674.
  Phosphatidylglycerol + GroP-Gal-Glc-DAG => Polyglycerolphosphate lipoteichoic acid. n Phosphatidylglycerol + GroP-Gal-Glc-DAG <=> n 1,2-Diacyl-sn-glycerol + Polyglycerolphosphate lipoteichoic acid (R12813). Catalysed by lipoteichoic acid synthase: CLI_2917, CLI_0674.

[Other genes on the map]
  CLI_3036: putative cell envelope-related function transcriptional attenuator [K01005; EC 2.7.8.-]
  CLI_2755: cell envelope-related transcriptional attenuator domain protein [K01005; EC 2.7.8.-]
